Phosphatidylcholine Biosynthesis PC(18:1(11Z)/24:0) (SMP0086918, PW087937)

Organism: Rattus norvegicus
Category: Metabolite Pathway / Metabolic
Propagated by homology from PW015288

Steps:
1. PS(18:1(11Z)/24:0) => Carbon dioxide + PE(18:1(11Z)/24:0); catalysed by Phosphatidylserine decarboxylase proenzyme, mitochondrial (Pisd)
2. Transport: PE(18:1(11Z)/24:0) [Endoplasmic Reticulum Membrane] => PE(18:1(11Z)/24:0) [Mitochondrial membrane]
3. Transport: PE(18:1(11Z)/24:0) [Mitochondrial Inner Membrane] => PE(18:1(11Z)/24:0) [Mitochondrial membrane]
4. S-Adenosylmethionine + PE(18:1(11Z)/24:0) => S-Adenosylhomocysteine + PE-NMe(18:1(11Z)/24:0); catalysed by Phosphatidylethanolamine N-methyltransferase (Pemt)
5. PE-NMe(18:1(11Z)/24:0) + S-Adenosylmethionine => PE-NMe2(18:1(11Z)/24:0) + S-Adenosylhomocysteine; catalysed by Phosphatidylethanolamine N-methyltransferase (Pemt); EC 2.1.1.71
6. PE-NMe2(18:1(11Z)/24:0) + S-Adenosylmethionine => S-Adenosylhomocysteine + PC(18:1(11Z)/24:0); catalysed by Phosphatidylethanolamine N-methyltransferase (Pemt); EC 2.1.1.71
7. Transport: PC(18:1(11Z)/24:0) [Endoplasmic Reticulum Membrane] => PC(18:1(11Z)/24:0) [Mitochondrial membrane]
8. Ethanolamine + Adenosine triphosphate => Adenosine diphosphate + Hydrogen Ion + O-Phosphoethanolamine; catalysed by Choline/ethanolamine kinase (Chka); EC 2.7.1.82
9. Cytidine triphosphate + O-Phosphoethanolamine => CDP-Ethanolamine + Pyrophosphate; catalysed by Ethanolamine-phosphate cytidylyltransferase (Pcyt2); EC 2.7.7.14
10. CDP-Ethanolamine + DG(18:1(11Z)/24:0/0:0) => Cytidine monophosphate + PE(18:1(11Z)/24:0); catalysed by Cholinephosphotransferase 1 (Chpt1)
11. Choline + Adenosine triphosphate => Adenosine diphosphate + Phosphorylcholine; catalysed by Choline/ethanolamine kinase (Chka)
12. Cytidine triphosphate + Phosphorylcholine => CDP-Choline + Pyrophosphate; catalysed by Choline-phosphate cytidylyltransferase (Pcyt1a); EC 2.7.7.15
13. CDP-Choline + DG(18:1(11Z)/24:0/0:0) => Cytidine monophosphate + Hydrogen Ion + PC(18:1(11Z)/24:0); catalysed by Cholinephosphotransferase 1 (Chpt1)

Proteins:
Phosphatidylethanolamine N-methyltransferase (Pemt, Q08388); Phosphatidylserine decarboxylase proenzyme, mitochondrial (Pisd, D3ZAW2); Choline-phosphate cytidylyltransferase A (Pcyt1a, P19836); Ethanolamine-phosphate cytidylyltransferase (Pcyt2, O88637); Choline kinase alpha (Chka, Q01134); Cholinephosphotransferase 1 (Chpt1, Q66H21)

Metabolites:
Adenosine diphosphate; Adenosine triphosphate; CDP-Choline; CDP-Ethanolamine; Carbon dioxide; Choline; Cytidine monophosphate; Cytidine triphosphate; DG(18:1(11Z)/24:0/0:0); Ethanolamine; Hydrogen Ion; O-Phosphoethanolamine; PC(18:1(11Z)/24:0); PE(18:1(11Z)/24:0); PE-NMe(18:1(11Z)/24:0); PE-NMe2(18:1(11Z)/24:0); PS(18:1(11Z)/24:0); Phosphorylcholine; Pyrophosphate; S-Adenosylhomocysteine; S-Adenosylmethionine

Description:
Phosphatidylcholines (PC) are a class of phospholipids that incorporate a phosphocholine headgroup into a diacylglycerol backbone. They are the most abundant phospholipid in eukaryotic cell membranes and has both structural and signalling roles. In eukaryotes, there exist two phosphatidylcholine biosynthesis pathways: the Kennedy pathway and the methylation pathway. The Kennedy pathway begins with the direct phosphorylation of free choline into phosphocholine followed by conversion into CDP-choline and subsequently phosphatidylcholine. It is the major synthesis route in animals. The methylation pathway involves the 3 successive methylations of phosphatidylethanolamine to form phosphatidylcholine. The first reaction of the Kennedy pathway involves the cytosol-localized enzyme choline/ethanolamine kinase catalyzing the conversion of choline into phosphocholine. Second, choline-phosphate cytidylyltransferase, localized to the endoplasmic reticulum membrane, catalyzes the conversion of phosphocholine to CDP-choline. Last, choline/ethanolaminephosphotransferase catalyzes phosphatidylcholine biosynthesis from CDP-choline. It requires either magnesium or manganese ions as cofactors. A parallel Kennedy pathway forms phosphatidylethanolamine from ethanolamine - the only difference being a different enzyme, ethanolamine-phosphate cytidylyltransferase, catalyzing the second step. Phosphatidylethanolamine is also synthesized from phosphatidylserine in the mitochondrial membrane by phosphatidylserine decarboxylase. Phosphatidylethanolamine funnels into the methylation pathway in which phosphatidylethanolamine N-methyltransferase (PEMT) then catalyzes three sequential N-methylation steps to convert phosphatidylethanolamine to phosphatidylcholine. PEMT uses S-adenosyl-L-methionine as a methyl donor.

References:
PMID 10493918, PMID 15489334, PMID 22673903, PMID 2166941, PMID 8381041